iB21_1397 (pascalaldo/bigg_models_data): Exchange and demand reactions
Organism: an organism or community that the file does not name
219 reactions.

Boundary reactions, cytosol, leaves the system: p-Cresol; Aminoacetaldehyde; (2R,4S)-2-methyl-2,3,3,4-tetrahydroxytetrahydrofuran; Oxamate.

Boundary reactions, extracellular space, leaves the system: (R)-Propane-1,2-diol; (S)-Propane-1,2-diol; 1,4-alpha-D-glucan; 2',3'-Cyclic AMP; 2',3'-Cyclic CMP; 2',3'-Cyclic GMP; 2',3'-Cyclic UMP; 2,3-diaminopropionate; meso-2,6-Diaminoheptanedioate; 3,4-Dihydroxyphenylacetaldehyde; 3'-AMP; 3'-cmp; 3'-GMP; 3-hydroxycinnamic acid; 3-Hydroxypropanoate; 3-(3-hydroxy-phenyl)propionate; 3'-UMP; 5-Dehydro-D-gluconate; 5-Methylthio-D-ribose; L-alanine-D-glutamate; L-alanine-D-glutamate-meso-2,6-diaminoheptanedioate; L-alanine-D-glutamate-meso-2,6-diaminoheptanedioate-D-alanine; L-alanine-L-glutamate; N-Acetyl-D-galactosamine 1-phosphate; N-Acetyl-D-glucosamine 1-phosphate; N-Acetylmuramate; 4-Amino-4-deoxy-L-arabinose modified core oligosaccharide lipid A; O-Acetyl-L-serine; silver; Agmatine; beta-Alanine; D-Alanine; L-Alanine; D-Allose; N-Acetyl-D-glucosamine(anhydrous)N-Acetylmuramic acid; L-Arabinose; aerobactin minus Fe3; Aerobactin; L-Arginine; L-Ascorbate; L-Asparagine; L-Aspartate; Chloramphenicol; core oligosaccharide lipid A; core oligosaccharide lipid A diphosphate; coprogen; coprogen unloaded (no Fe(III)); D-Carnitine; Cu+; Hydrogen cyanide; D-Cysteine; L-Cysteine; Deoxyadenosine; dAMP; Decanoate (n-C10:0); dCMP; dGMP; Dihydroxyacetone; dIMP; doxorubicin; dUMP; (enterobacterial common antigen)x4 core oligosaccharide lipid A; phosphoethanolamine KDO(2)-lipid (A); Enterochelin; D-Fructose 6-phosphate; Fe(III)dicitrate; ferric 2,3-dihydroxybenzoylserine; Fe(III)hydroxamate; Fe(III)hydoxamate, unloaded; Ferrichrome minus Fe(III); Fe-enterobactin; ferroxamine; ferroxamine minus Fe(3); fructoselysine; L-Fucose; fusidic acid; D-Glucose 1-phosphate; sn-Glycero-3-phosphocholine; sn-Glycero-3-phosphoethanolamine; Glycerophosphoglycerol; sn-Glycero-3-phospho-1-inositol; Glycerophosphoserine; beta D-Galactose; alpha-D-Galactose 1-phosphate; D-Galactarate; D-Galactonate; L-Galactonate; D-Glucosamine 6-phosphate; GDP; D-Glucuronate 1-phosphate; L-Glutamine; L-Glutamate; D-Glyceraldehyde; (R)-Glycerate; Glycerol 2-phosphate; GMP; hepta-acylated core oligosaccharide lipid A (E. coli); hepta-acylated KDO(2)-lipid (A); Hexadecenoate (n-C16:1); L-Histidine; L-Homoserine; Hexanoate (n-C6:0); L-Idonate; L-Isoleucine; IMP; KDO(2)-lipid IV(A); D-Lactate; L-Lactate; L-Leucine; KDO(2)-lipid (A); cold adapted KDO(2)-lipid (A); Lipoate; L-Lysine; L-Lyxose; D-Malate; L-Malate; Maltopentaose; Maltotetraose; 2(alpha-D-Mannosyl)-D-glycerate; D-Methionine; L-Methionine; L-methionine-R-sulfoxide; L-Methionine Sulfoxide; minocycline; myo-Inositol hexakisphosphate; S-Methyl-L-methionine; novobiocin; (O16 antigen)x4 core oligosaccharide lipid A; Superoxide anion; octanoate (n-C8:0); Phenylacetaldehyde; L-Phenylalanine; (R)-Pantothenate; L-Proline; L-Prolinylglycine; psicoselysine; O-Phospho-L-serine; Quinate; alpha-D-Ribose 5-phosphate; rifampin; D-Ribose; D-Sorbitol; D-Serine; L-Serine; sulfur dioxide; D-tartrate; L-tartrate; Thiocyanate; L-Threonine; L-Threonine O-3-phosphate.

Boundary reactions, extracellular space, leaves the system: L-Tryptophan; tetradecenoate (n-C14:1); tetracycline; L-Tyrosine; Phosphotyrosine; UDP-N-acetyl-D-glucosamine; UDP-N-acetyl-D-galactosamine; UDPglucose; UDPgalactose; UDP-D-glucuronate; UMP; L-Valine; Xanthosine 5'-phosphate; D-Xylose; L-Xylulose; Ferrioxamine-B-fe; Ferrioxamine-B; tricarballylate; Trithionate; 4-Hydroxy-L-threonine; Ferrioxamine-E-fe; Ferrioxamine-E; 2-3-dihydroxybenzoylserine trimer; Salmochelin-S4; Salmochelin-S2-Fe-III; L-Cystine; 2-3-dihydroxybenzoylserine trimer-Fe-III; Salmochelin-S4-Fe-III; D-Glycerate-2-phosphate; Formamide; Membrane LPS mixture; Salmochelin-SX; 2-Aminoethylphosphonate; Isocitrate; Phosphoenolpyruvate; O-antigen-x20-core-oligosaccharide-lipid-A; residual-atoms-of-reaction-DMBZIDSYN; Undecaprenyl diphosphate galactose-rhamnose-mannose-abequose-acetyl; Salmochelin-S2; N-Ribosylnicotinamide; Aminoimidazole-riboside; 1-deoxy-D-xylulose; 3-Phospho-D-glycerate; Ferrioxamine-G-fe; Undecaprenyl diphosphate galactose-rhamnose-mannose-abequose; D-Tagatose; L-gulonate; Ferrioxamine-G; Ribitol; D-Arabitol; Iron; KO-KDO-LIPID A; 3 Hydroxyphenylacetic acid; 3 Nitrotyramine; 6 Aminopenicillanic acid; 4 Hydroxyphenylacetic acid; Penicillin G; O6 antigen x4 core oligosaccharide lipid A; D-Arabinose; 4-Hydroxyphenylacetate.

Boundary reactions, extracellular space, both ways: D-Glucose; selenite; tungstate.

Boundary reactions, extracellular space, closed by default: Chitobiose.

Boundary reactions, periplasm, leaves the system: 2 3 2'3' Tetrakis beta hydroxymyristoyl D glucosaminyl 1 6 beta D glucosamine 1 4' bisphosphate.